Lactobacillus kunkeei strain LAnu (Tjmoutinho/Lactobacillus), a genome-scale metabolic model of Apilactobacillus kunkeei: subsystems with one or two reactions
The model file names no subsystems; reactions are grouped by the subsystem or pathway that their identifiers have in BiGG, VMH, KEGG or MetaCyc, so a group may be only a fragment of its pathway.

Limonene and pinene degradation
1. trans-2-Methyl-5-isopropylhexa-2,5-dienal dehydrogenase, EC 1.2.1.-
   H2O + NAD + trans-2-Methyl-5-isopropylhexa-2,5-dienal <=> NADH + 2 H+ + trans-2-Methyl-5-isopropylhexa-2,5-dienoic acid  (cytosol)
   Genes: 148814_._15_._peg_._1107
2. cis-2-Methyl-5-isopropylhexa-2,5-dienal dehydrogenase, EC 1.2.1.-
   H2O + NAD + cis-2-Methyl-5-isopropylhexa-2,5-dienal <=> NADH + 2 H+ + cis-2-Methyl-5-isopropylhexa-2,5-dienoic acid  (cytosol)
   Genes: 148814_._15_._peg_._1107

S-adenosyl-L-methionine cycle I
1. S-ribosylhomocysteine lyase, EC 4.4.1.21
   S-Ribosylhomocysteine => Homocysteine + 4-5-dihydroxy-2-3-pentanedione  (cytosol)
   Genes: 148814_._15_._peg_._222

Methane metabolism
1. ATP:D-fructose-6-phosphate 1-phosphotransferase, EC 2.7.1.11
   ATP + D-fructose-6-phosphate <=> ADP + H+ + D-fructose-1,6-bisphosphate  (cytosol)
   Genes: 148814_._15_._peg_._1031 or 148814_._15_._peg_._600

(aminomethyl)phosphonate degradation
1. diphosphate phosphohydrolase, EC 3.6.1.1
   H2O + PPi => 2 Phosphate + H+  (cytosol)
   Genes: 148814_._15_._peg_._654

Phosphonate and phosphinate metabolism
1. CTP:ethanolamine-phosphate cytidylyltransferase, EC 2.7.7.14
   CTP + Ciliatine <=> PPi + H+ + CMPciliatine  (cytosol)
   Genes: 148814_._15_._peg_._641

Taurine and hypotaurine metabolism
1. ATP:acetate phosphotransferase, EC 2.7.2.1, 2.7.2.15
   ATP + Acetate <=> ADP + Acetylphosphate  (cytosol)
   Genes: 148814_._15_._peg_._583
2. acetyl-CoA:phosphate acetyltransferase, EC 2.3.1.8
   Phosphate + Acetyl-CoA <=> CoA + Acetylphosphate  (cytosol)
   Genes: 148814_._15_._peg_._434

Inositol phosphate metabolism
1. 1D-myo-Inositol 1-phosphate phosphohydrolase, EC 3.1.3.25
   H2O + Inositol 1-phosphate => Phosphate + L-Inositol  (cytosol)
   Genes: 148814_._15_._peg_._888
2. 1D-myo-Inositol 4-phosphate phosphohydrolase, EC 3.1.3.25
   H2O + Inositol 4-phosphate => Phosphate + L-Inositol  (cytosol)
   Genes: 148814_._15_._peg_._888

pyruvate fermentation to opines
1. N-(D-1-carboxyethyl)-beta-alanine:NAD+ oxidoreductase (beta-alanine-forming), EC 1.5.1.26
   H2O + NAD + beta-Alanopine <=> NADH + Pyruvate + H+ + beta-Alanine  (cytosol)
   Genes: 148814_._15_._peg_._771

Phenylalanine metabolism
1. acetaldehyde:NAD+ oxidoreductase (CoA-acetylating), EC 1.2.1.10
   NAD + CoA + Acetaldehyde <=> NADH + Acetyl-CoA + H+  (cytosol)
   Genes: 148814_._15_._peg_._1346

Fatty Acid Degradation
1. Acetyl-CoA:acetyl-CoA C-acetyltransferase, EC 2.3.1.9
   2 Acetyl-CoA <=> CoA + Acetoacetyl-CoA  (cytosol)
   Genes: 148814_._15_._peg_._83 or 148814_._15_._peg_._83
2. primary_alcohol:NAD+ oxidoreductase, EC 1.1.1.1, 1.1.1.71
   NAD + 1-Alcohol <=> NADH + H+ + RCHO  (cytosol)
   Genes: 148814_._15_._peg_._1050 or 148814_._15_._peg_._1346 or 148814_._15_._peg_._178

poly(ribitol phosphate) wall teichoic acid biosynthesis I (B. subtilis)
1. UDP-N-acetyl-D-mannosamine:N-acetyl-beta-D-glucosaminyldiphosphoundecaprenol beta-1,4-N-acetylmannosaminyltransferase, EC 2.4.1.187
   UDP-N-acetyl-D-mannosamine + Undecaprenyl diphospho N-acetyl-glucosamine <=> UDP + N-Acetyl-beta-D-mannosaminyl-1,4-N-acetyl-D- glucosaminyldiphosphoundecaprenol  (cytosol)
   Genes: 148814_._15_._peg_._356

Steroid biosynthesis
1. rxn07312, EC 2.1.1.41
   S-Adenosyl-L-methionine + Cycloartenol <=> S-Adenosyl-homocysteine + H+ + 24-Methylenecycloartanol  (cytosol)
   Genes: 148814_._15_._peg_._772
2. S-Adenosyl-L-methionine:zymosterol C-methyltransferase, EC 2.1.1.41
   S-Adenosyl-L-methionine + Zymosterol <=> S-Adenosyl-homocysteine + H+ + Fecosterol  (cytosol)
   Genes: 148814_._15_._peg_._772

Sphingolipid metabolism
1. Sphingomyelin cholinephosphohydrolase, EC 3.1.4.12
   H2O + Sphingomyelin <=> H+ + Ceramide + Phosphocholine  (cytosol)
   Genes: 148814_._15_._peg_._226

fructan biosynthesis
1. sucrose:sucrose 1'-beta-D-fructosyltransferase, EC 2.4.1.99
   2 Sucrose <=> D-Glucose + 1F-beta-D-Fructosylsucrose  (cytosol)
   Genes: 148814_._15_._peg_._357

glycerol degradation I
1. glycerol transport in/out via diffusion reversible
   Glycerol [cytosol] <=> Glycerol [extracellular]
   Genes: 148814_._15_._peg_._1254

citrate lyase activation
1. ATP:3'-dephospho-CoA 5-triphosphoribosyltransferase, EC 2.4.2.52, 2.7.8.25
   ATP + Dephospho-CoA <=> Adenine + 2'-(5''-triphosphoribosyl)-3'-dephospho-CoA  (cytosol)
   Genes: 148814_._15_._peg_._503

Clavulanic acid biosynthesis
1. rxn03762, EC 2.5.1.66
   L-Arginine + Glyceraldehyde3-phosphate <=> Phosphate + H+ + L-N2-(2-Carboxyethyl)arginine  (cytosol)
   Genes: 148814_._15_._peg_._331 or 148814_._15_._peg_._513

Riboflavin metabolism
1. ATP:riboflavin 5'-phosphotransferase, EC 2.7.1.26
   ATP + Riboflavin <=> ADP + FMN + H+  (cytosol)
   Genes: 148814_._15_._peg_._833 and 148814_._15_._peg_._833
2. ATP:FMN adenylyltransferase, EC 2.7.7.2
   ATP + FMN => PPi + FAD  (cytosol)
   Genes: 148814_._15_._peg_._833 and 148814_._15_._peg_._833

Synthesis and degradation of ketone bodies
1. acetyl-CoA:acetoacetyl-CoA C-acetyltransferase (thioester-hydrolysing, carboxymethyl-forming), EC 2.3.3.10, 4.1.3.5
   H2O + Acetyl-CoA + Acetoacetyl-CoA => CoA + H+ + HMG-CoA  (cytosol)
   Genes: 148814_._15_._peg_._859

Arachidonic acid metabolism
1. Glutathione: 15-HPETE oxidoreductase, EC 1.11.1.9
   2 GSH + 15(S)-HPETE <=> H2O + Oxidized glutathione + 15(S)-HETE  (cytosol)
   Genes: 148814_._15_._peg_._664
2. Glutathione: 5-HPETE oxidoreductase, EC 1.11.1.9
   2 GSH + 5(S)-HPETE <=> H2O + Oxidized glutathione + 5-HETE  (cytosol)
   Genes: 148814_._15_._peg_._664

Ether lipid metabolism
1. rxn07261, EC 2.7.8.1
   CMP + 2 H+ + Plasmenylethanolamine <=> CDPethanolamine + 1-Alkenyl-2-acylglycerol  (cytosol)
   Genes: 148814_._15_._peg_._918
2. CDPethanolamine:1-alkyl-2-acylglycerol ethanolaminephosphotransferase, EC 2.7.8.1
   CDPethanolamine + 1-Alkyl-2-acylglycerol <=> CMP + 2 H+ + 1-Alkyl-2-acylglycerophosphoethanolamine  (cytosol)
   Genes: 148814_._15_._peg_._918

succinoglycan biosynthesis
1. UDP galactose:undecaprenyl-phosphate galactose phosphotransferase, EC 2.7.8.6
   UDP-galactose + Undecaprenylphosphate <=> UMP + alpha-D-Galactosyl-diphosphoundecaprenol  (cytosol)
   Genes: 148814_._15_._peg_._1216

superpathway of chorismate metabolism
1. GTP 7,8-8,9-dihydrolase, EC 3.5.4.16
   H2O + GTP => Formate + H+ + 7,8-Dihydroneopterin 3'-triphosphate  (cytosol)
   Genes: 148814_._15_._peg_._61
2. 1,4-dihydroxy-2-naphthoate octaprenyltransferase, EC 2.5.1.74
   1-4-Dihydroxy-2-naphthoate + Farnesylfarnesylgeraniol => CO2 + PPi + 2-Demethylmenaquinol 8  (cytosol)

Polycyclic aromatic hydrocarbon degradation
1. rxn03921, EC 1.2.1.-
   H2O + NAD + 1-Hydroxy-2-naphthaldehyde <=> NADH + 2 H+ + 1-Hydroxy-2-naphthoate  (cytosol)
   Genes: 148814_._15_._peg_._1107
2. 2-formylbenzoate:NAD+ oxidoreductase, EC 1.2.1.78
   H2O + NAD + o-Formylbenzoic acid <=> NADH + 2 H+ + Phthalate  (cytosol)
   Genes: 148814_._15_._peg_._1107

Lysine degradation
1. 6-Amino-2-oxohexanoate cyclation
   2-Oxo-6-aminocaproate => H2O + H+ + delta1-Piperideine-2-carboxylate  (cytosol)

Chloroalkane and chloroalkene degradation
1. trans-3-Chloro-2-propene-1-ol:NAD+ oxidoreductase, EC 1.1.1.1
   NAD + trans-3-Chloro-2-propene-1-ol <=> NADH + H+ + 3-Chloroallyl aldehyde  (cytosol)
   Genes: 148814_._15_._peg_._1050 or 148814_._15_._peg_._1346 or 148814_._15_._peg_._178
2. cis-3-Chloro-2-propene-1-ol:NAD+ oxidoreductase, EC 1.1.1.1
   NAD + cis-3-Chloro-2-propene-1-ol <=> NADH + H+ + cis-3-Chloroallyl aldehyde  (cytosol)
   Genes: 148814_._15_._peg_._1050 or 148814_._15_._peg_._1346 or 148814_._15_._peg_._178

Flavone and flavonol biosynthesis
1. S-Adenosyl-L-methionine:5,7,4'-trihydroxyflavone 4'-O-methyltransferase, EC 2.1.1.75
   S-Adenosyl-L-methionine + Apigenin <=> S-Adenosyl-homocysteine + H+ + Acacetin  (cytosol)
   Genes: 148814_._15_._peg_._299

Starch and sucrose metabolism
1. beta-D-Glucose 1-phosphate 1,6-phosphomutase, EC 5.4.2.6
   beta-D-Glucose 1-phosphate <=> beta-D-Glucose 6-phosphate  (cytosol)
   Genes: 148814_._15_._peg_._74 or 148814_._15_._peg_._74

rubber biosynthesis
1. Farnesyl diphosphate:Isopentenyl diphosphate farnesyl cistransferase, EC 2.5.1.-
   Isopentenyldiphosphate + Farnesyldiphosphate => PPi + H+ + trans,trans,cis-Geranylgeranyl diphosphate  (cytosol)
   Genes: 148814_._15_._peg_._845

beta-Alanine metabolism
1. beta-alanyl-CoA ammonia-lyase (acryloyl-CoA-forming), EC 4.3.1.6
   beta-Alanyl-CoA <=> NH3 + Acrylyl-CoA  (cytosol)
   Genes: 148814_._15_._peg_._1403

Nitrogen metabolism
1. nitrite:NADP+ oxidoreductase, EC 1.7.1.2, 1.7.1.3
   H2O + NADP + Nitrite <=> NADPH + H+ + Nitrate  (cytosol)
   Genes: 148814_._15_._peg_._250

sophoraflavanone G biosynthesis
1. dimethylallyl-diphosphate:leachianone-G 2''-dimethylallyltransferase, EC 2.5.1.71
   DMAPP + Leachianone G <=> PPi + H+ + Sophoraflavanone G  (cytosol)
   Genes: 148814_._15_._peg_._741

heterolactic fermentation
1. rxn11040, EC 1.1.1.343, 1.1.1.44
   NAD + 6-Phospho-D-gluconate <=> NADH + CO2 + D-Ribulose5-phosphate  (cytosol)
   Genes: 148814_._15_._peg_._95

Tryptophan metabolism
1. rxn03366, EC 1.2.1.-
   H2O + NADP + 5-(2'-Formylethyl)-4,6-dihydroxypicolinate <=> NADPH + 2 H+ + 5-(2'-Carboxyethyl)-4,6-dihydroxypicolinate  (cytosol)
   Genes: 148814_._15_._peg_._1107
2. rxn03365, EC 1.2.1.-
   H2O + NAD + 5-(2'-Formylethyl)-4,6-dihydroxypicolinate <=> NADH + 2 H+ + 5-(2'-Carboxyethyl)-4,6-dihydroxypicolinate  (cytosol)
   Genes: 148814_._15_._peg_._1107

ATP biosynthesis
1. F(1)-ATPase, EC 3.6.3.14, 7.1.2.2
   ADP [cytosol] + Phosphate [cytosol] + 4 H+ [extracellular] <=> H2O [cytosol] + ATP [cytosol] + 3 H+ [cytosol]
   Genes: 148814_._15_._peg_._507 and 148814_._15_._peg_._508 and 148814_._15_._peg_._509 and 148814_._15_._peg_._510 and 148814_._15_._peg_._511

Carbon fixation in photosynthetic organisms
1. D-fructose-6-phosphate D-erythrose-4-phosphate-lyase (adding phosphate; acetyl-phosphate-forming), EC 4.1.2.22
   Phosphate + D-fructose-6-phosphate => H2O + Acetylphosphate + D-Erythrose4-phosphate  (cytosol)
   Genes: 148814_._15_._peg_._210

D-Alanine metabolism
1. alanine racemase, EC 5.1.1.1
   L-Alanine <=> D-Alanine  (cytosol)
   Genes: 148814_._15_._peg_._336 or 148814_._15_._peg_._608
2. D-AlanineD-Alanine ligase (ADP-forming), EC 6.3.2.4
   ATP + 2 D-Alanine => ADP + Phosphate + H+ + Ala-Ala  (cytosol)

Citrate cycle (TCA cycle)
1. (S)-malate hydro-lyase (fumarate-forming), EC 4.2.1.2
   L-Malate <=> H2O + Fumarate  (cytosol)
   Genes: 148814_._15_._peg_._1236
2. acetyl-CoA:oxaloacetate C-acetyltransferase (thioester-hydrolysing), EC 2.3.3.1, 2.3.3.16, 2.3.3.3
   H2O + Acetyl-CoA + Oxaloacetate => CoA + H+ + Citrate  (cytosol)
   Genes: 148814_._15_._peg_._150

Lipopolysaccharide biosynthesis
1. CTP:3-deoxy-D-manno-octulosonate cytidylyltransferase, EC 2.7.7.38
   CTP + KDO => PPi + H+ + CMP-KDO  (cytosol)
   Genes: 148814_._15_._peg_._844

superpathway of methylglyoxal degradation
1. D-lactate dehydrogenase, EC 1.1.-.-, 1.1.2.4, 1.1.5.-
   D-Lactate + Ubiquinone-8 => Pyruvate + Ubiquinol-8  (cytosol)
   Genes: 148814_._15_._peg_._851

Carotenoid biosynthesis
1. violaxanthin-neoxanthin isomerase (epoxide-opening), EC 5.3.99.9
   Violaxanthin <=> Neoxanthin  (cytosol)
   Genes: 148814_._15_._peg_._301 or 148814_._15_._peg_._365
2. violaxanthin-neoxanthin isomerase (epoxide-opening), EC 5.3.99.9
   9'-cis-Neoxanthin <=> 9-cis-Violaxanthin  (cytosol)
   Genes: 148814_._15_._peg_._301 or 148814_._15_._peg_._365

Cyanoamino acid metabolism
1. (Z)-phenylacetaldehyde-oxime hydro-lyase, EC 4.99.1.7
   (Z)-Phenylacetaldehyde oxime <=> H2O + Benzyl cyanide  (cytosol)
   Genes: 148814_._15_._peg_._336

Metabolism of xenobiotics by cytochrome P450
1. Trichloroethanol:NAD+ oxidoreductase, EC 1.1.1.1
   NADH + H+ + Chloral hydrate <=> H2O + NAD + Trichloroethanol  (cytosol)
   Genes: 148814_._15_._peg_._1050 or 148814_._15_._peg_._1346 or 148814_._15_._peg_._178

Glycerolipid metabolism
1. ATP:glycerol 3-phosphotransferase, EC 2.7.1.30
   ATP + Glycerol <=> ADP + H+ + Glycerol-3-phosphate  (cytosol)
   Genes: 148814_._15_._peg_._693
2. Glycerol:NAD+ oxidoreductase, EC 1.1.1.-, 1.1.1.1, 1.1.1.21
   NAD + Glycerol <=> NADH + H+ + D-Glyceraldehyde  (cytosol)
   Genes: 148814_._15_._peg_._1050 or 148814_._15_._peg_._1346 or 148814_._15_._peg_._178

Ascorbate and aldarate metabolism
1. rxn07493, EC 2.7.7.-, 2.7.7.69
   Phosphate + H+ + GDP-L-galactose <=> GDP + L-Galactose 1-phosphate  (cytosol)
   Genes: 148814_._15_._peg_._774

Glycosphingolipid biosynthesis - ganglio series
1. CMP-N-acetylneuraminate:alpha-N-acetylneuraminyl-2,3-beta-D-galactoside alpha-2,8-N-acetylneuraminyltransferase, EC 2.4.99.8
   CMP-N-acetylneuraminate + GM3 <=> CMP + H+ + GD3  (cytosol)
   Genes: 148814_._15_._peg_._728

Benzoate degradation
1. 4-Carboxymuconolactone carboxy-lyase, EC 4.1.1.44
   H+ + 4-Carboxymuconolactone => CO2 + 3-oxoadipate-enol-lactone  (cytosol)
   Genes: 148814_._15_._peg_._193

L-methionine salvage from L-homocysteine
1. S-methylmethionine homocysteine transmethylase, EC 2.1.1.10
   Homocysteine + S-Methyl-L-methionine <=> 2 L-Methionine + H+  (cytosol)
   Genes: 148814_._15_._peg_._1104

L-lysine biosynthesis V
1. rxn04658, EC 1.2.1.-
   NADPH + H+ + N2-Acetyl-L-aminoadipyl-delta-phosphate => NADP + Phosphate + N2-Acetyl-L-aminoadipate semialdehyde  (cytosol)
   Genes: 148814_._15_._peg_._1107

Sesquiterpenoid and triterpenoid biosynthesis
1. (2E,6E)-farnesyl-diphosphate lyase [(3E,6E)-alpha-farnesene-forming], EC 4.2.3.46
   Farnesyldiphosphate <=> PPi + H+ + alpha-Farnesene  (cytosol)
   Genes: 148814_._15_._peg_._146

Drug metabolism - other enzymes
1. 5-fluorouridine monophosphate:diphosphate phospho-alpha-D-ribosyl-transferase, EC 2.4.2.10
   PRPP + 5-FU <=> PPi + 5-Fluorouridine monophosphate  (cytosol)
   Genes: 148814_._15_._peg_._1281
2. 5'-deoxy-5-fluorocytidine aminohydrolase, EC 3.5.4.5
   H2O + H+ + 5'-Deoxy-5-fluorocytidine <=> NH3 + Doxifluridine  (cytosol)
   Genes: 148814_._15_._peg_._731

C5-Branched dibasic acid metabolism
1. methyloxaloacetate carboxy-lyase (2-oxobutanoate-forming), EC 4.1.1.3
   CO2 + 2-Oxobutyrate <=> H+ + Methyloxaloacetate  (cytosol)
   Genes: 148814_._15_._peg_._687

Tyrosine metabolism
1. 3,4-Dihydroxyphenylethyleneglycol:NAD+ oxidoreductase, EC 1.1.1.1
   NAD + 3,4-Dihydroxyphenylethyleneglycol <=> NADH + H+ + 3,4-Dihydroxymandelaldehyde  (cytosol)
   Genes: 148814_._15_._peg_._1050 or 148814_._15_._peg_._1346 or 148814_._15_._peg_._178

sedoheptulose bisphosphate bypass
1. ATP:Sedoheptulose 7-phosphate 1-phosphotransferase, EC 2.7.1.11
   ATP + Sedoheptulose7-phosphate <=> ADP + H+ + Sedoheptulose 1,7-bisphosphate  (cytosol)
   Genes: 148814_._15_._peg_._1031 or 148814_._15_._peg_._600

pyruvate fermentation to ethanol II
1. pyruvate carboxy-lyase (acetaldehyde-forming), EC 4.1.1.1
   Pyruvate + H+ <=> CO2 + Acetaldehyde  (cytosol)
   Genes: 148814_._15_._peg_._214 or 148814_._15_._peg_._214

pentose phosphate pathway (oxidative branch) I
1. D-glucose-6-phosphate:NADP+ 1-oxidoreductase, EC 1.1.1.363, 1.1.1.49
   NADP + D-glucose-6-phosphate <=> NADPH + H+ + 6-phospho-D-glucono-1-5-lactone  (cytosol)
   Genes: 148814_._15_._peg_._96

enterobacterial common antigen biosynthesis
1. UDP-N-acetyl-D-glucosamine:undecaprenyl-phosphate N-acetyl-D-glucosamine phosphotransferase, EC 2.7.8.33
   UDP-N-acetylglucosamine + Undecaprenylphosphate => UMP + Undecaprenyl diphospho N-acetyl-glucosamine  (cytosol)

L-leucine degradation I
1. 4-methyl-2-oxopentanoate:NAD+ oxidoreductase (CoA-mehtylpropanoylating), EC 1.2.1.25
   NAD + CoA + 4MOP => NADH + CO2 + Isovaleryl-CoA  (cytosol)

L-isoleucine degradation I
1. (S)-3-methyl-2-oxopentanoate:NAD+ 2-oxidoreductase (CoA-methylbutanoylating), EC 1.2.1.-, 1.2.1.25
   NAD + CoA + 3MOP => NADH + CO2 + 2-Methylbutyryl-CoA  (cytosol)